A KEGG organism pathway
Organism: Limnobaculum zhutongyuii (Prokaryotes > Bacteria > Enterobacteria > Limnobaculum) (part 2 of 2)
Genes are placed on KEGG's reference pathway by orthology. The organism may not use every step.

[Reaction sequence 13]
4. ADP => ATP. ATP + NDP <=> ADP + Nucleoside triphosphate (R00331, EC 2.7.4.6). Catalysed by nucleoside-diphosphate kinase: EKN56_17620.

[Reaction sequence 14]
1. Tetrahydrofolate => 5,10-Methylenetetrahydrofolate. 5,10-Methylenetetrahydrofolate + Glycine + H2O <=> Tetrahydrofolate + L-Serine (R00945, EC 2.1.2.1). Catalysed by glycine hydroxymethyltransferase: EKN56_17720.
2. 5,10-Methylenetetrahydrofolate <=> 5,10-Methenyltetrahydrofolate. 5,10-Methylenetetrahydrofolate + NADP+ <=> 5,10-Methenyltetrahydrofolate + NADPH (R01220, EC 1.5.1.5). Catalysed by methylenetetrahydrofolate dehydrogenase (NADP+) / methenyltetrahydrofolate cyclohydrolase: folD (EKN56_11155).
3. 5,10-Methenyltetrahydrofolate <=> 10-Formyltetrahydrofolate. 5,10-Methenyltetrahydrofolate + H2O <=> 10-Formyltetrahydrofolate + H+ (R01655, EC 3.5.4.9). Catalysed by methylenetetrahydrofolate dehydrogenase (NADP+) / methenyltetrahydrofolate cyclohydrolase: folD.
4. 10-Formyltetrahydrofolate => Tetrahydrofolate. Tetrahydrofolate + Formate + ATP <=> ADP + Orthophosphate + 10-Formyltetrahydrofolate (R00943, EC 6.3.4.3). Catalysed by formate--tetrahydrofolate ligase: EKN56_08415.

[Reaction sequence 15]
1. Octanoyl-[acp] => [Lipoyl-carrier protein E2]-N6-octanoyl-L-lysine. Octanoyl-[acp] + Lipoyl-carrier protein E2 <=> [Lipoyl-carrier protein E2]-N6-octanoyl-L-lysine + Acyl-carrier protein (R12427, EC 2.3.1.181). Catalysed by lipoyl(octanoyl) transferase: lipB (EKN56_10990).
2. [Lipoyl-carrier protein E2]-N6-octanoyl-L-lysine => Enzyme N6-(dihydrolipoyl)lysine. [Lipoyl-carrier protein E2]-N6-octanoyl-L-lysine + [Fe-S] cluster scaffold protein carrying a [4Fe-4S]2+ cluster + 2 S-Adenosyl-L-methionine + 2 Reduced [2Fe-2S] ferredoxin + 8 H+ <=> Enzyme N6-(dihydrolipoyl)lysine + [Fe-S] cluster scaffold protein + 2 Hydrogen sulfide + 4 Fe2+ + 2 L-Methionine + 2 5'-Deoxyadenosine + 2 Oxidized [2Fe-2S] ferredoxin (R12423, EC 2.8.1.8). Catalysed by lipoyl synthase: lipA (EKN56_10995).
3. From the substrate of step 1: Octanoyl-[acp] => [Glycine cleavage system H]-N6-octanoyl-L-lysine. Octanoyl-[acp] + Glycine cleavage system H <=> [Glycine cleavage system H]-N6-octanoyl-L-lysine + Acyl-carrier protein (R12428, EC 2.3.1.181). Catalysed by lipoyl(octanoyl) transferase: lipB.
4. [Glycine cleavage system H]-N6-octanoyl-L-lysine => Dihydrolipoylprotein. [Glycine cleavage system H]-N6-octanoyl-L-lysine + [Fe-S] cluster scaffold protein carrying a [4Fe-4S]2+ cluster + 2 S-Adenosyl-L-methionine + 2 Reduced [2Fe-2S] ferredoxin + 8 H+ <=> Dihydrolipoylprotein + [Fe-S] cluster scaffold protein + 2 Hydrogen sulfide + 4 Fe2+ + 2 L-Methionine + 2 5'-Deoxyadenosine + 2 Oxidized [2Fe-2S] ferredoxin (R12424, EC 2.8.1.8). Catalysed by lipoyl synthase: lipA.

[Reaction sequence 16]
1. L-Glutamate => gamma-L-Glutamyl-L-cysteine. ATP + L-Glutamate + L-Cysteine <=> ADP + Orthophosphate + gamma-L-Glutamyl-L-cysteine (R00894, EC 6.3.2.2). Catalysed by glutamate---cysteine ligase: EKN56_16830.
2. gamma-L-Glutamyl-L-cysteine => Glutathione. ATP + gamma-L-Glutamyl-L-cysteine + Glycine <=> ADP + Orthophosphate + Glutathione (R00497, EC 6.3.2.3). Catalysed by glutathione synthase: EKN56_02750.

[Reaction sequence 17 (genes listed for only part of it)]
1. Malonyl-[acyl-carrier protein] => Malonyl-[acp] methyl ester. Reaction R09543. No gene is listed for this step.
2. Malonyl-[acp] methyl ester => 3-Ketoglutaryl-[acp] methyl ester. Malonyl-[acp] methyl ester + Malonyl-[acyl-carrier protein] <=> 3-Ketoglutaryl-[acp] methyl ester + CO2 + Acyl-carrier protein (R10115, EC 2.3.1.179, 2.3.1.41). Catalysed by 3-oxoacyl-[acyl-carrier-protein] synthase I: EKN56_11625, EKN56_11815, EKN56_20535; 3-oxoacyl-[acyl-carrier-protein] synthase II: fabF (EKN56_08585), EKN56_20520.
3. 3-Ketoglutaryl-[acp] methyl ester => 3-Hydroxyglutaryl-[acp] methyl ester. 3-Ketoglutaryl-[acp] methyl ester + NADPH + H+ <=> 3-Hydroxyglutaryl-[acp] methyl ester + NADP+ (R10116, EC 1.1.1.100). Catalysed by 3-oxoacyl-[acyl-carrier protein] reductase: EKN56_02490, EKN56_03405, EKN56_07700, fabG (EKN56_08595), EKN56_14690.
4. 3-Hydroxyglutaryl-[acp] methyl ester => Enoylglutaryl-[acp] methyl ester. 3-Hydroxyglutaryl-[acp] methyl ester <=> Enoylglutaryl-[acp] methyl ester + H2O (R10117, EC 4.2.1.59). Catalysed by 3-hydroxyacyl-[acyl-carrier-protein] dehydratase: fabZ (EKN56_04100).
5. Enoylglutaryl-[acp] methyl ester => Glutaryl-[acp] methyl ester. Enoylglutaryl-[acp] methyl ester + NADPH + H+ <=> Glutaryl-[acp] methyl ester + NADP+ (R10118, EC 1.3.1.10). Catalysed by enoyl-[acyl-carrier protein] reductase I: fabI (EKN56_08340).
6. Glutaryl-[acp] methyl ester => 3-Ketopimeloyl-[acp] methyl ester. Glutaryl-[acp] methyl ester + Malonyl-[acyl-carrier protein] <=> 3-Ketopimeloyl-[acp] methyl ester + CO2 + Acyl-carrier protein (R10119, EC 2.3.1.179, 2.3.1.41). Catalysed by 3-oxoacyl-[acyl-carrier-protein] synthase I: EKN56_11625, EKN56_11815, EKN56_20535; 3-oxoacyl-[acyl-carrier-protein] synthase II: fabF, EKN56_20520.
7. 3-Ketopimeloyl-[acp] methyl ester => 3-Hydroxypimeloyl-[acp] methyl ester. 3-Ketopimeloyl-[acp] methyl ester + NADPH + H+ <=> 3-Hydroxypimeloyl-[acp] methyl ester + NADP+ (R10120, EC 1.1.1.100). Catalysed by 3-oxoacyl-[acyl-carrier protein] reductase: EKN56_02490, EKN56_03405, EKN56_07700, fabG, EKN56_14690.
8. 3-Hydroxypimeloyl-[acp] methyl ester => Enoylpimeloyl-[acp] methyl ester. 3-Hydroxypimeloyl-[acp] methyl ester <=> Enoylpimeloyl-[acp] methyl ester + H2O (R10121, EC 4.2.1.59). Catalysed by 3-hydroxyacyl-[acyl-carrier-protein] dehydratase: fabZ.
9. Enoylpimeloyl-[acp] methyl ester => Pimeloyl-[acyl-carrier protein] methyl ester. Enoylpimeloyl-[acp] methyl ester + NADPH + H+ <=> Pimeloyl-[acyl-carrier protein] methyl ester + NADP+ (R10122, EC 1.3.1.10). Catalysed by enoyl-[acyl-carrier protein] reductase I: fabI.
10. Pimeloyl-[acyl-carrier protein] methyl ester => Pimeloyl-[acyl-carrier protein]. Pimeloyl-[acyl-carrier protein] methyl ester + H2O <=> Pimeloyl-[acyl-carrier protein] + Methanol (R09725, EC 3.1.1.85). Catalysed by pimeloyl-[acyl-carrier protein] methyl ester esterase: bioH (EKN56_18900).

[Reaction sequence 18 (genes listed for only part of it)]
1. Sulfur-carrier protein => Adenylyl-[sulfur-carrier protein]. Sulfur-carrier protein + ATP <=> Adenylyl-[sulfur-carrier protein] + Diphosphate (R07459, EC 2.7.7.73). Catalysed by sulfur carrier protein ThiS adenylyltransferase: EKN56_17900.
2. Adenylyl-[sulfur-carrier protein] => Thiocarboxy-[sulfur-carrier protein]. [Enzyme]-S-sulfanylcysteine + Adenylyl-[sulfur-carrier protein] + Reduced acceptor <=> AMP + Thiocarboxy-[sulfur-carrier protein] + [Enzyme]-cysteine + Acceptor (R07461, EC 2.8.1.4). Catalysed by tRNA uracil 4-sulfurtransferase: thiI (EKN56_04530).
3. New starting compound: L-Tyrosine => Iminoglycine. Reaction R10246. No gene is listed for this step.
4. 1-Deoxy-D-xylulose 5-phosphate + Iminoglycine + Thiocarboxy-[sulfur-carrier protein] => 2-[(2R,5Z)-2-Carboxy-4-methylthiazol-5(2H)-ylidene]ethyl phosphate. 1-Deoxy-D-xylulose 5-phosphate + Iminoglycine + Thiocarboxy-[sulfur-carrier protein] <=> 2-[(2R,5Z)-2-Carboxy-4-methylthiazol-5(2H)-ylidene]ethyl phosphate + Sulfur-carrier protein + 2 H2O (R10247, EC 2.8.1.10). Catalysed by thiazole synthase: EKN56_17910.
5. 2-[(2R,5Z)-2-Carboxy-4-methylthiazol-5(2H)-ylidene]ethyl phosphate => 2-(2-Carboxy-4-methylthiazol-5-yl)ethyl phosphate. Reaction R09977. No gene is listed for this step.
6. New starting compound: Aminoimidazole ribotide => 4-Amino-2-methyl-5-(phosphooxymethyl)pyrimidine. Aminoimidazole ribotide + S-Adenosyl-L-methionine <=> 4-Amino-2-methyl-5-(phosphooxymethyl)pyrimidine + 5'-Deoxyadenosine + L-Methionine + Formate + CO (R03472, EC 4.1.99.17). Catalysed by phosphomethylpyrimidine synthase: thiC (EKN56_17890).
7. 4-Amino-2-methyl-5-(phosphooxymethyl)pyrimidine => 4-Amino-5-hydroxymethyl-2-methylpyrimidine diphosphate. ATP + 4-Amino-2-methyl-5-(phosphooxymethyl)pyrimidine <=> ADP + 4-Amino-5-hydroxymethyl-2-methylpyrimidine diphosphate (R04509, EC 2.7.4.7). Catalysed by hydroxymethylpyrimidine/phosphomethylpyrimidine kinase: thiD (EKN56_17295).
8. 4-Amino-5-hydroxymethyl-2-methylpyrimidine diphosphate + 2-(2-Carboxy-4-methylthiazol-5-yl)ethyl phosphate => Thiamin monophosphate. 4-Amino-5-hydroxymethyl-2-methylpyrimidine diphosphate + 2-(2-Carboxy-4-methylthiazol-5-yl)ethyl phosphate <=> Thiamin monophosphate + Diphosphate + CO2 (R10712, EC 2.5.1.3). Catalysed by thiamine-phosphate pyrophosphorylase: EKN56_17895.
9. Thiamin monophosphate => Thiamin diphosphate. ATP + Thiamin monophosphate <=> ADP + Thiamin diphosphate (R00617, EC 2.7.4.16). Catalysed by thiamine-monophosphate kinase: EKN56_04505.

[Reaction sequence 19 (genes listed for only part of it)]
1. Cob(II)yrinate a,c diamide => Adenosyl cobyrinate a,c diamide. 2 ATP + 2 Cob(II)yrinate a,c diamide + [Reduced NADPH---hemoprotein reductase] <=> 2 Triphosphate + 2 Adenosyl cobyrinate a,c diamide + [Oxidized NADPH---hemoprotein reductase] (R12184, EC 2.5.1.17). Catalysed by cob(I)alamin adenosyltransferase: cobO (EKN56_09730).
2. Adenosyl cobyrinate a,c diamide => Adenosyl cobyrinate hexaamide. Reaction R05225. No gene is listed for this step.
3. Adenosyl cobyrinate hexaamide => Adenosyl cobinamide. Reaction R07302. No gene is listed for this step.
4. Adenosyl cobinamide => Adenosyl cobinamide phosphate. Adenosyl cobinamide + ATP <=> Adenosyl cobinamide phosphate + ADP (R05221, EC 2.7.1.156). Catalysed by adenosylcobinamide kinase / adenosylcobinamide-phosphate guanylyltransferase: cobU (EKN56_09765). Alternatively: Adenosyl cobinamide + GTP <=> Adenosyl cobinamide phosphate + GDP (R06558, EC 2.7.1.156). Catalysed by adenosylcobinamide kinase / adenosylcobinamide-phosphate guanylyltransferase: cobU.
5. Adenosyl cobinamide phosphate => Adenosine-GDP-cobinamide. Adenosyl cobinamide phosphate + GTP <=> Adenosine-GDP-cobinamide + Diphosphate (R05222, EC 2.7.7.62). Catalysed by adenosylcobinamide kinase / adenosylcobinamide-phosphate guanylyltransferase: cobU.
6. New starting compound: Dimethylbenzimidazole => N1-(5-Phospho-alpha-D-ribosyl)-5,6-dimethylbenzimidazole. Nicotinate D-ribonucleotide + Dimethylbenzimidazole <=> Nicotinate + N1-(5-Phospho-alpha-D-ribosyl)-5,6-dimethylbenzimidazole + H+ (R04148, EC 2.4.2.21). Catalysed by nicotinate-nucleotide--dimethylbenzimidazole phosphoribosyltransferase: cobT (EKN56_09750).
7. N1-(5-Phospho-alpha-D-ribosyl)-5,6-dimethylbenzimidazole => alpha-Ribazole. N1-(5-Phospho-alpha-D-ribosyl)-5,6-dimethylbenzimidazole + H2O <=> alpha-Ribazole + Orthophosphate (R04594, EC 3.1.3.73). Catalysed by alpha-ribazole phosphatase: cobC (EKN56_09755).
8. Adenosine-GDP-cobinamide + alpha-Ribazole => Cobamide coenzyme. Cobamide coenzyme + GMP <=> Adenosine-GDP-cobinamide + alpha-Ribazole (R05223, EC 2.7.8.26). Catalysed by adenosylcobinamide-GDP ribazoletransferase: cobS (EKN56_09760).

[Reaction sequence 20]
1. L-Glutamine => Carbamoyl phosphate. 2 ATP + L-Glutamine + HCO3- + H2O <=> 2 ADP + Orthophosphate + L-Glutamate + Carbamoyl phosphate (R00575, EC 6.3.5.5). Catalysed by carbamoyl-phosphate synthase large subunit: carB (EKN56_14140); carbamoyl-phosphate synthase small subunit: carA (EKN56_14145).
2. Carbamoyl phosphate => N-Carbamoyl-L-aspartate. Carbamoyl phosphate + L-Aspartate <=> Orthophosphate + N-Carbamoyl-L-aspartate (R01397, EC 2.1.3.2). Catalysed by aspartate carbamoyltransferase catalytic subunit: EKN56_04035.
3. N-Carbamoyl-L-aspartate => (S)-Dihydroorotate. (S)-Dihydroorotate + H2O <=> N-Carbamoyl-L-aspartate (R01993, EC 3.5.2.3). Catalysed by dihydroorotase: EKN56_04040, EKN56_07045.
4. (S)-Dihydroorotate => Orotate. (S)-Dihydroorotate + Quinone <=> Orotate + Hydroquinone (R01868, EC 1.3.5.2). Catalysed by dihydroorotate dehydrogenase: pyrD (EKN56_04950).
5. Orotate + 5-Phospho-alpha-D-ribose 1-diphosphate => Orotidine 5'-phosphate. Orotidine 5'-phosphate + Diphosphate <=> Orotate + 5-Phospho-alpha-D-ribose 1-diphosphate (R01870, EC 2.4.2.10). Catalysed by orotate phosphoribosyltransferase: EKN56_00605.
6. Orotidine 5'-phosphate => UMP. Orotidine 5'-phosphate <=> UMP + CO2 (R00965, EC 4.1.1.23). Catalysed by orotidine-5'-phosphate decarboxylase: EKN56_07130.

[Reaction sequence 21 (genes listed for only part of it)]
1. L-Aspartate => Iminoaspartate. L-Aspartate + NAD+ <=> Iminoaspartate + NADH + H+ (R07410, EC 1.4.1.21). Catalysed by aspartate dehydrogenase: EKN56_00430. Alternatively: L-Aspartate + NADP+ <=> Iminoaspartate + NADPH + H+ (R07407, EC 1.4.1.21). Catalysed by aspartate dehydrogenase: EKN56_00430.
2. Iminoaspartate => Quinolinate. Reaction R04292. No gene is listed for this step.
3. Quinolinate => Nicotinate D-ribonucleotide. Reaction R03348. No gene is listed for this step.
4. Nicotinate D-ribonucleotide => Deamino-NAD+. ATP + Nicotinate D-ribonucleotide <=> Diphosphate + Deamino-NAD+ (R03005, EC 2.7.7.18). Catalysed by nicotinate-nucleotide adenylyltransferase: nadD (EKN56_10945).
5. Deamino-NAD+ => NAD+. ATP + Deamino-NAD+ + L-Glutamine + H2O <=> AMP + Diphosphate + NAD+ + L-Glutamate (R00257, EC 6.3.5.1). Catalysed by NAD+ synthase (glutamine-hydrolysing): EKN56_17735.

[Reaction sequence 22 (genes listed for only part of it)]
1. Pimeloyl-[acyl-carrier protein] => 8-Amino-7-oxononanoate. Reaction R10124. No gene is listed for this step.
2. New starting compound: Pimeloyl-CoA => 8-Amino-7-oxononanoate. Reaction R03210. No gene is listed for this step.
3. 8-Amino-7-oxononanoate => 7,8-Diaminononanoate. S-Adenosyl-L-methionine + 8-Amino-7-oxononanoate <=> S-Adenosyl-4-methylthio-2-oxobutanoate + 7,8-Diaminononanoate (R03231, EC 2.6.1.62). Catalysed by adenosylmethionine---8-amino-7-oxononanoate aminotransferase: EKN56_04475.
4. 7,8-Diaminononanoate => Dethiobiotin. ATP + 7,8-Diaminononanoate + CO2 <=> ADP + Orthophosphate + Dethiobiotin (R03182, EC 6.3.3.3). Catalysed by dethiobiotin synthetase: bioD (EKN56_04465), bioD (EKN56_08180).
5. Dethiobiotin => Biotin. Dethiobiotin + Sulfur donor + 2 S-Adenosyl-L-methionine + 2 e- + 2 H+ <=> Biotin + 2 L-Methionine + 2 5'-Deoxyadenosine (R01078, EC 2.8.1.6). Catalysed by biotin synthase: EKN56_04470.

[Further reactions]
  Coproporphyrin III => Fe-coproporphyrin III. Fe-coproporphyrin III + 2 H+ <=> Coproporphyrin III + Fe2+ (R11329, EC 4.99.1.9). Catalysed by protoporphyrin/coproporphyrin ferrochelatase: EKN56_11390.
  D-Glucose 1-phosphate => UDP-glucose. UTP + D-Glucose 1-phosphate <=> Diphosphate + UDP-glucose (R00289, EC 2.7.7.9). Catalysed by UTP--glucose-1-phosphate uridylyltransferase: galU (EKN56_06520).
  UDP-glucose => UDP-glucuronate. UDP-glucose + H2O + 2 NAD+ <=> UDP-glucuronate + 2 NADH + 2 H+ (R00286, EC 1.1.1.22). Catalysed by UDPglucose 6-dehydrogenase: EKN56_06525.
  Thiamin monophosphate => Thiamine. Thiamin monophosphate + H2O <=> Thiamine + Orthophosphate (R02135, EC 3.1.3.1). Catalysed by alkaline phosphatase: EKN56_06085.
  3-Aminopropanal => beta-Alanine. 3-Aminopropanal + NAD+ + H2O <=> beta-Alanine + NADH + H+ (R00904, EC 1.2.1.3). Catalysed by aldehyde dehydrogenase (NAD+): EKN56_14825.
  8-Amino-7-(carboxyamino)nonanoate => Dethiobiotin. 8-Amino-7-(carboxyamino)nonanoate + ATP <=> Dethiobiotin + ADP + Orthophosphate (R12934, EC 6.3.3.3). Catalysed by dethiobiotin synthetase: bioD.
  Chorismate => 4-Amino-4-deoxychorismate. Chorismate + L-Glutamine <=> 4-Amino-4-deoxychorismate + L-Glutamate (R01716, EC 2.6.1.85). Catalysed by para-aminobenzoate synthetase component II: EKN56_05630; para-aminobenzoate synthetase / 4-amino-4-deoxychorismate lyase: pabB (EKN56_05635).
  4-Amino-4-deoxychorismate => 4-Aminobenzoate. 4-Amino-4-deoxychorismate <=> 4-Aminobenzoate + Pyruvate (R05553, EC 4.1.3.38). Catalysed by para-aminobenzoate synthetase / 4-amino-4-deoxychorismate lyase: pabB.
  Phylloquinone => Phylloquinol. Phylloquinone + NADH + H+ <=> Phylloquinol + NAD+ (R03816, EC 1.6.5.2). Catalysed by NAD(P)H dehydrogenase (quinone): EKN56_10160.
  Heme => Heme O. Heme + H2O + trans,trans-Farnesyl diphosphate <=> Heme O + Diphosphate (R07411, EC 2.5.1.141). Catalysed by heme o synthase: cyoE (EKN56_02225).
  GTP => 7,8-Dihydroneopterin 3'-triphosphate. GTP + H2O <=> 7,8-Dihydroneopterin 3'-triphosphate + Formate (R00424, EC 3.5.4.16). Catalysed by GTP cyclohydrolase IA: folE.
  7,8-Dihydroneopterin 3'-triphosphate => 6-Pyruvoyltetrahydropterin. 7,8-Dihydroneopterin 3'-triphosphate <=> 6-Pyruvoyltetrahydropterin + Triphosphate (R04286, EC 4.2.3.12). Catalysed by 6-pyruvoyltetrahydropterin/6-carboxytetrahydropterin synthase: queD (EKN56_12315).
  4-Methyl-5-(2-phosphooxyethyl)thiazole + 4-Amino-5-hydroxymethyl-2-methylpyrimidine diphosphate => Thiamin monophosphate. 4-Amino-5-hydroxymethyl-2-methylpyrimidine diphosphate + 4-Methyl-5-(2-phosphooxyethyl)thiazole <=> Diphosphate + Thiamin monophosphate (R03223, EC 2.5.1.3). Catalysed by thiamine-phosphate pyrophosphorylase: EKN56_17895.
  Menaquinone => Menaquinol. Menaquinone + H+ + NADH <=> Menaquinol + NAD+ (R02964, EC 1.6.5.2). Catalysed by NAD(P)H dehydrogenase (quinone): EKN56_10160.
  NAD+ => NADP+. ATP + NAD+ <=> ADP + NADP+ (R00104, EC 2.7.1.23). Catalysed by NAD+ kinase: nadK (EKN56_12445).
  6-Hydroxymethyl-7,8-dihydropterin diphosphate => N-[(7,8-Dihydropterin-6-yl)methyl]-4-(beta-D-ribofuranosyl)aniline 5'-phosphate. 6-Hydroxymethyl-7,8-dihydropterin diphosphate + 4-(beta-D-Ribofuranosyl)aniline 5'-phosphate <=> N-[(7,8-Dihydropterin-6-yl)methyl]-4-(beta-D-ribofuranosyl)aniline 5'-phosphate + Diphosphate (R10339, EC 2.5.1.105). Catalysed by 7,8-dihydropterin-6-yl-methyl-4-(beta-D-ribofuranosyl)aminobenzene 5'-phosphate synthase: EKN56_19550.
  Dihydrofolate <=> Folate. Dihydrofolate + NAD+ <=> Folate + NADH + H+ (R02235, EC 1.5.1.3). Catalysed by dihydrofolate reductase: EKN56_14125.
  Folate => Tetrahydrofolate. Tetrahydrofolate + 2 NAD+ <=> Folate + 2 NADH + 2 H+ (R00937, EC 1.5.1.3). Catalysed by dihydrofolate reductase: EKN56_14125.
  Tetrahydrofolate <=> THF-L-glutamate. ATP + Tetrahydrofolate + L-Glutamate <=> ADP + Orthophosphate + THF-L-glutamate (R00942, EC 6.3.2.17). Catalysed by dihydrofolate synthase / folylpolyglutamate synthase: folC.
  Folate => Tetrahydrofolate. Tetrahydrofolate + 2 NADP+ <=> Folate + 2 NADPH + 2 H+ (R00940, EC 1.5.1.3). Catalysed by dihydrofolate reductase: EKN56_14125.
  Dihydrofolate <=> Folate. Dihydrofolate + NADP+ <=> Folate + NADPH + H+ (R02236, EC 1.5.1.3). Catalysed by dihydrofolate reductase: EKN56_14125.
  UDP-glucuronate <=> UDP-D-galacturonate (R01385, EC 5.1.3.6). Catalysed by UDP-glucuronate 4-epimerase: EKN56_06530.
  4-Amino-5-hydroxymethyl-2-methylpyrimidine => 4-Amino-2-methyl-5-(phosphooxymethyl)pyrimidine. ATP + 4-Amino-5-hydroxymethyl-2-methylpyrimidine <=> ADP + 4-Amino-2-methyl-5-(phosphooxymethyl)pyrimidine (R03471, EC 2.7.1.49). Catalysed by hydroxymethylpyrimidine/phosphomethylpyrimidine kinase: thiD.
  5-(2-Hydroxyethyl)-4-methylthiazole => 4-Methyl-5-(2-phosphooxyethyl)thiazole. ATP + 5-(2-Hydroxyethyl)-4-methylthiazole <=> ADP + 4-Methyl-5-(2-phosphooxyethyl)thiazole (R04448, EC 2.7.1.50). Catalysed by hydroxyethylthiazole kinase: EKN56_17300.
  Enzyme N6-(dihydrolipoyl)lysine <=> Enzyme N6-(lipoyl)lysine. Enzyme N6-(dihydrolipoyl)lysine + NAD+ <=> Enzyme N6-(lipoyl)lysine + NADH + H+ (R07618, EC 1.8.1.4). Catalysed by dihydrolipoyl dehydrogenase: EKN56_00760, lpdA (EKN56_13765).
  Pyridoxal <=> Pyridoxal phosphate. ATP + Pyridoxal <=> ADP + Pyridoxal phosphate (R00174, EC 2.7.1.35). Catalysed by pyridoxine kinase: pdxY (EKN56_08465).
  L-Methionine => S-Adenosyl-L-methionine. Orthophosphate + Diphosphate + S-Adenosyl-L-methionine <=> ATP + L-Methionine + H2O (R00177, EC 2.5.1.6). Catalysed by S-adenosylmethionine synthetase: metK (EKN56_02765).
  Nicotinamide => Nicotinate. Nicotinamide + H2O <=> Nicotinate + Ammonia (R01268, EC 3.5.1.19). Catalysed by nicotinamidase/pyrazinamidase: pncA (EKN56_04890).
  Nicotinate => Nicotinate D-ribonucleotide. Nicotinate D-ribonucleotide + Diphosphate + ADP + Orthophosphate <=> Nicotinate + 5-Phospho-alpha-D-ribose 1-diphosphate + ATP + H2O + H+ (R01724, EC 6.3.4.21). Catalysed by nicotinate phosphoribosyltransferase: pncB (EKN56_04960).
  Cob(I)alamin => Cobamide coenzyme. ATP + Cob(I)alamin <=> Triphosphate + Cobamide coenzyme (R01492, EC 2.5.1.17). Catalysed by cob(I)alamin adenosyltransferase: cobO.
  Pyridoxine <=> Pyridoxine phosphate. ATP + Pyridoxine <=> ADP + Pyridoxine phosphate (R01909, EC 2.7.1.35). Catalysed by pyridoxine kinase: pdxY.
  L-Cysteine => [Enzyme]-S-sulfanylcysteine. [Enzyme]-cysteine + L-Cysteine <=> [Enzyme]-S-sulfanylcysteine + L-Alanine (R07460, EC 2.8.1.7). Catalysed by cysteine desulfurase: EKN56_17675.
  Octanoic acid => [Lipoyl-carrier protein E2]-N6-octanoyl-L-lysine. ATP + Octanoic acid + Lipoyl-carrier protein E2 <=> [Lipoyl-carrier protein E2]-N6-octanoyl-L-lysine + AMP + Diphosphate (R12429, EC 6.3.1.20). Catalysed by lipoate---protein ligase: lplA (EKN56_07395).
  7,8-Dihydrobiopterin => Tetrahydrobiopterin. Tetrahydrobiopterin + NADP+ <=> 7,8-Dihydrobiopterin + NADPH + H+ (R11765, EC 1.5.1.3). Catalysed by dihydrofolate reductase: EKN56_14125.
  THF-polyglutamate <=> THF-polyglutamate. ATP + THF-polyglutamate(n) + L-Glutamate <=> ADP + Orthophosphate + THF-polyglutamate(n+1) (R04241, EC 6.3.2.17). Catalysed by dihydrofolate synthase / folylpolyglutamate synthase: folC.

[Other genes on the map]
  EKN56_02275: SCP2 domain-containing protein [K24843]

Name of this pathway: Biosynthesis of cofactors - Limnobaculum zhutongyuii
KEGG pathway prag01240

[Modules complete in this genome]
  Riboflavin biosynthesis, plants and bacteria, GTP => riboflavin/FMN/FAD (M00125)
  Tetrahydrofolate biosynthesis, GTP => THF (M00126)
  Adenine ribonucleotide biosynthesis, IMP => ADP,ATP (M00049)
  Pyrimidine ribonucleotide biosynthesis, UMP => UDP/UTP,CDP/CTP (M00052)
  C1-unit interconversion, prokaryotes (M00140)
  Menaquinone biosynthesis, chorismate (+ polyprenyl-PP) => menaquinol (M00116)
  Ubiquinone biosynthesis, prokaryotes, chorismate (+ polyprenyl-PP) => ubiquinol (M00117)
  Glutathione biosynthesis, glutamate => glutathione (M00118)
  Pantothenate biosynthesis, valine/L-aspartate => pantothenate (M00119)
  Coenzyme A biosynthesis, pantothenate => CoA (M00120)
  Heme biosynthesis, plants and bacteria, glutamate => heme (M00121)
  Pyridoxal phosphate biosynthesis, erythrose-4P => pyridoxal-P (M00124)
  Siroheme biosynthesis, glutamyl-tRNA => siroheme (M00846)
  Lipoic acid biosynthesis, plants and bacteria, octanoyl-ACP => dihydrolipoyl-E2/H (M00881)
  Molybdenum cofactor biosynthesis, GTP => molybdenum cofactor (M00880)
  Ubiquinone biosynthesis, O2-independent, prokaryotes, chorismate (+ polyprenyl-PP) => ubiquinol (M00989)
